Transport, periplasmatic in Escherichia coli KTE102 (part 4 of 6)
Subsystem of AGORA2 Escherichia coli KTE102, a genome-scale metabolic model of Escherichia coli KTE102, version 2.01. It holds 1141 reactions.

- Glycerol 3-phosphate [periplasm] + H+ [periplasm] → Glycerol 3-phosphate [cytosol] + H+ [cytosol]. glycerol-3-phosphate transport in via proton symport irreversible, periplasmatic, no gene assigned.
- Gly-Cys [extracellular space] ⇌ Gly-Cys [periplasm]. Gly-Cys diffusion extracellular to periplasm, no gene assigned.
- ATP [cytosol] + Gly-Cys [periplasm] + H2O [cytosol] → ADP [cytosol] + Gly-Cys [cytosol] + H+ [cytosol] + phosphate [cytosol]. Gly-Cys ABC transporter, periplasmatic, no gene assigned.
- Glycerol [extracellular space] ⇌ Glycerol [periplasm]. Glycerol diffusion extracellular to periplasm, no gene assigned.
- Glycerol [cytosol] ⇌ Glycerol [periplasm]. Glycerol Transport via Channel, periplasmatic, no gene assigned.
- Glycyl-L-glutamine [extracellular space] ⇌ Glycyl-L-glutamine [periplasm]. Glycyl-L-glutamine diffusion extracellular to periplasm, no gene assigned.
- ATP [cytosol] + Glycyl-L-glutamine [periplasm] + H2O [cytosol] → ADP [cytosol] + Glycyl-L-glutamine [cytosol] + H+ [cytosol] + phosphate [cytosol]. Glycyl-L-glutamine transport via ABC system, periplasmatic, no gene assigned.
- Glycyl-L-glutamate [extracellular space] ⇌ Glycyl-L-glutamate [periplasm]. Glycyl-L-glutamate diffusion extracellular to periplasm, no gene assigned.
- ATP [cytosol] + Glycyl-L-glutamate [periplasm] + H2O [cytosol] → ADP [cytosol] + Glycyl-L-glutamate [cytosol] + H+ [cytosol] + phosphate [cytosol]. Glycyl-L-glutamate transport via ABC system, periplasmatic, no gene assigned.
- Glycylleucine [extracellular space] ⇌ Glycylleucine [periplasm]. Glycylleucine diffusion extracellular to periplasm, no gene assigned.
- Glycylleucine [periplasm] + H+ [periplasm] → Glycylleucine [cytosol] + H+ [cytosol]. Transport of Glycylleucine by the Apical Pept1 Amino Acid Transporters, periplasmatic, no gene assigned.
- Glycyl-L-methionine [extracellular space] ⇌ Glycyl-L-methionine [periplasm]. Glycyl-L-methionine diffusion extracellular to periplasm, no gene assigned.
- ATP [cytosol] + Glycyl-L-methionine [periplasm] + H2O [cytosol] → ADP [cytosol] + Glycyl-L-methionine [cytosol] + H+ [cytosol] + phosphate [cytosol]. Glycyl-L-methionine transport via ABC system, periplasmatic, no gene assigned.
- Glycylphenylalanine [extracellular space] ⇌ Glycylphenylalanine [periplasm]. Glycylphenylalanine diffusion extracellular to periplasm, no gene assigned.
- ATP [cytosol] + Glycylphenylalanine [periplasm] + H2O [cytosol] → ADP [cytosol] + Glycylphenylalanine [cytosol] + H+ [cytosol] + phosphate [cytosol]. Glycyl-L-phenylalanine transport via ABC system, periplasmatic, no gene assigned.
- Glycylproline [extracellular space] ⇌ Glycylproline [periplasm]. Glycylproline diffusion extracellular to periplasm, no gene assigned.
- ATP [cytosol] + Glycylproline [periplasm] + H2O [cytosol] → ADP [cytosol] + Glycylproline [cytosol] + H+ [cytosol] + phosphate [cytosol]. Glycyl-L-proline transport via ABC system, periplasmatic, no gene assigned.
- Glycyl-L-tyrosine [extracellular space] ⇌ Glycyl-L-tyrosine [periplasm]. Glycyl-L-tyrosine diffusion extracellular to periplasm, no gene assigned.
- ATP [cytosol] + Glycyl-L-tyrosine [periplasm] + H2O [cytosol] → ADP [cytosol] + Glycyl-L-tyrosine [cytosol] + H+ [cytosol] + phosphate [cytosol]. Glycyl-L-tyrosine transport via ABC system, periplasmatic, no gene assigned.
- Glycine [extracellular space] ⇌ Glycine [periplasm]. Glycine diffusion extracellular to periplasm, no gene assigned.
- Glycine [periplasm] + H+ [periplasm] ⇌ Glycine [cytosol] + H+ [cytosol]. Glycine Reversible Transport via Proton Symport, periplasmatic, no gene assigned.
- Gemfibrozil 1-O-Beta-Glucuronide [extracellular space] ⇌ Gemfibrozil 1-O-Beta-Glucuronide [periplasm]. Gemfibrozil 1-O-Beta-Glucuronide diffusion extracellular to periplasm, no gene assigned.
- Gemfibrozil 1-O-Beta-Glucuronide [periplasm] + H+ [periplasm] → Gemfibrozil 1-O-Beta-Glucuronide [cytosol] + H+ [cytosol]. Glucuronate transport in via proton symport Gemfibrozil 1-O-Beta-Glucuronide, periplasmatic, no gene assigned.
- M3 Glucuronide [extracellular space] ⇌ M3 Glucuronide [periplasm]. M3 Glucuronide diffusion extracellular to periplasm, no gene assigned.
- M3 Glucuronide [periplasm] + H+ [periplasm] → M3 Glucuronide [cytosol] + H+ [cytosol]. Glucuronate transport in via proton symport M3 Glucuronide, periplasmatic, no gene assigned.
- Gemfibrozil M3 (Benzoic Acid Metabolite) [cytosol] → Gemfibrozil M3 (Benzoic Acid Metabolite) [periplasm]. beta-glucuronidase reaction product export Gemfibrozil M3 (Benzoic Acid Metabolite), periplasmatic, no gene assigned.
- Gemfibrozil M3 (Benzoic Acid Metabolite) [extracellular space] ⇌ Gemfibrozil M3 (Benzoic Acid Metabolite) [periplasm]. Gemfibrozil M3 (Benzoic Acid Metabolite) diffusion extracellular to periplasm, no gene assigned.
- M2 Glucuronide [extracellular space] ⇌ M2 Glucuronide [periplasm]. M2 Glucuronide diffusion extracellular to periplasm, no gene assigned.
- M2 Glucuronide [periplasm] + H+ [periplasm] → M2 Glucuronide [cytosol] + H+ [cytosol]. Glucuronate transport in via proton symport M2 Glucuronide, periplasmatic, no gene assigned.
- Gemfibrozil M2 (Benzyl Alcohol Metabolite) [cytosol] → Gemfibrozil M2 (Benzyl Alcohol Metabolite) [periplasm]. beta-glucuronidase reaction product export Gemfibrozil M2 (Benzyl Alcohol Metabolite), periplasmatic, no gene assigned.
- Gemfibrozil M2 (Benzyl Alcohol Metabolite) [extracellular space] ⇌ Gemfibrozil M2 (Benzyl Alcohol Metabolite) [periplasm]. Gemfibrozil M2 (Benzyl Alcohol Metabolite) diffusion extracellular to periplasm, no gene assigned.
- M1 Glucuronide [extracellular space] ⇌ M1 Glucuronide [periplasm]. M1 Glucuronide diffusion extracellular to periplasm, no gene assigned.
- M1 Glucuronide [periplasm] + H+ [periplasm] → M1 Glucuronide [cytosol] + H+ [cytosol]. Glucuronate transport in via proton symport M1 Glucuronide, periplasmatic, no gene assigned.
- Gemfibrozil M1 (4-Ring Hydroxylated Metabolite) [cytosol] → Gemfibrozil M1 (4-Ring Hydroxylated Metabolite) [periplasm]. beta-glucuronidase reaction product export Gemfibrozil M1 (4-Ring Hydroxylated Metabolite), periplasmatic, no gene assigned.
- Gemfibrozil M1 (4-Ring Hydroxylated Metabolite) [extracellular space] ⇌ Gemfibrozil M1 (4-Ring Hydroxylated Metabolite) [periplasm]. Gemfibrozil M1 (4-Ring Hydroxylated Metabolite) diffusion extracellular to periplasm, no gene assigned.
- Gemfibrozil [cytosol] → Gemfibrozil [periplasm]. beta-glucuronidase reaction product export Gemfibrozil, periplasmatic, no gene assigned.
- Gemfibrozil [extracellular space] ⇌ Gemfibrozil [periplasm]. Gemfibrozil diffusion extracellular to periplasm, no gene assigned.
- Guanosine [extracellular space] ⇌ Guanosine [periplasm]. Guanosine diffusion extracellular to periplasm, no gene assigned.
- Guanosine [periplasm] + H+ [periplasm] ⇌ Guanosine [cytosol] + H+ [cytosol]. Guanosine Transport in via Proton Symport Reversible, periplasmatic, no gene assigned.
- glucuronide-thiomethyl-acetaminophen conjugate [extracellular space] ⇌ glucuronide-thiomethyl-acetaminophen conjugate [periplasm]. glucuronide-thiomethyl-acetaminophen conjugate diffusion extracellular to periplasm, no gene assigned.
- glucuronide-thiomethyl-acetaminophen conjugate [periplasm] + H+ [periplasm] → glucuronide-thiomethyl-acetaminophen conjugate [cytosol] + H+ [cytosol]. Glucuronate transport in via proton symport glucuronide-thiomethyl-acetaminophen conjugate, periplasmatic, no gene assigned.
- H2O [extracellular space] ⇌ H2O [periplasm]. Water diffusion extracellular to periplasm, no gene assigned.
- H2O [periplasm] ⇌ H2O [cytosol]. H2O Transport via Diffusion, periplasmatic, no gene assigned.
- Hydrogen [cytosol] ⇌ Hydrogen [periplasm]. hydrogen transport, periplasmatic, no gene assigned.
- Hydrogen [extracellular space] ⇌ Hydrogen [periplasm]. Hydrogen diffusion extracellular to periplasm, no gene assigned.
- Hexadecanoate (n-C16:0) [extracellular space] ⇌ Hexadecanoate (n-C16:0) [periplasm]. Hexadecanoate (n-C16:0) diffusion extracellular to periplasm, no gene assigned.
- H+ [periplasm] + Hexadecanoate (n-C16:0) [periplasm] → H+ [cytosol] + Hexadecanoate (n-C16:0) [cytosol]. Hexadecanoate transport via proton symport, periplasmatic, no gene assigned.
- hexanesulfonate [extracellular space] ⇌ hexanesulfonate [periplasm]. hexanesulfonate diffusion extracellular to periplasm, no gene assigned.
- ATP [cytosol] + H2O [cytosol] + hexanesulfonate [periplasm] → ADP [cytosol] + H+ [cytosol] + hexanesulfonate [cytosol] + phosphate [cytosol]. hexanesulfonate transport via ABC system, periplasmatic, no gene assigned.
- ATP [cytosol] + H2O [cytosol] + Hg2+ [cytosol] → ADP [cytosol] + H+ [cytosol] + Hg2+ [periplasm] + phosphate [cytosol]. Mercury (Hg+2) ABC transporter, periplasmatic, no gene assigned.
- Hg2+ [extracellular space] ⇌ Hg2+ [periplasm]. Hg2+ diffusion extracellular to periplasm, no gene assigned.
- L-histidine [extracellular space] ⇌ L-histidine [periplasm]. L-histidine diffusion extracellular to periplasm, no gene assigned.
- L-histidine [cytosol] ⇌ L-histidine [periplasm]. Transport of L-Histidine by Y+ Transporter, periplasmatic, no gene assigned.
- ATP [cytosol] + H2O [cytosol] + L-histidine [periplasm] → ADP [cytosol] + H+ [cytosol] + L-histidine [cytosol] + phosphate [cytosol]. L-histidine transport via ABC system, periplasmatic (EC 3.6.3.21), no gene assigned.
- H+ [periplasm] + L-histidine [periplasm] → H+ [cytosol] + L-histidine [cytosol]. L histidine transport in via proton symport, periplasmatic, no gene assigned.
- Hesperetin 3,7-Diglucuronide [extracellular space] ⇌ Hesperetin 3,7-Diglucuronide [periplasm]. Hesperetin 3,7-Diglucuronide diffusion extracellular to periplasm, no gene assigned.
- H+ [periplasm] + Hesperetin 3,7-Diglucuronide [periplasm] → H+ [cytosol] + Hesperetin 3,7-Diglucuronide [cytosol]. Glucuronate transport in via proton symport Hesperetin 3 7-Diglucuronide, periplasmatic, no gene assigned.
- Hesperetin 3-O-Glucuronide 7-Sulfate [extracellular space] ⇌ Hesperetin 3-O-Glucuronide 7-Sulfate [periplasm]. Hesperetin 3-O-Glucuronide 7-Sulfate diffusion extracellular to periplasm, no gene assigned.
- H+ [periplasm] + Hesperetin 3-O-Glucuronide 7-Sulfate [periplasm] → H+ [cytosol] + Hesperetin 3-O-Glucuronide 7-Sulfate [cytosol]. Glucuronate transport in via proton symport Hesperetin 3-O-Glucuronide 7-Sulfate, periplasmatic, no gene assigned.
- Hesperetin 3-O-Glucuronide (Aglycone Of Hesperidin) [extracellular space] ⇌ Hesperetin 3-O-Glucuronide (Aglycone Of Hesperidin) [periplasm]. Hesperetin 3-O-Glucuronide (Aglycone Of Hesperidin) diffusion extracellular to periplasm, no gene assigned.
- H+ [periplasm] + Hesperetin 3-O-Glucuronide (Aglycone Of Hesperidin) [periplasm] → H+ [cytosol] + Hesperetin 3-O-Glucuronide (Aglycone Of Hesperidin) [cytosol]. Glucuronate transport in via proton symport Hesperetin 3-O-Glucuronide (Aglycone Of Hesperidin), periplasmatic, no gene assigned.
- Hesperetin 3-O-Glucuronide (Aglycone Of Hesperidin) [cytosol] → Hesperetin 3-O-Glucuronide (Aglycone Of Hesperidin) [periplasm]. beta-glucuronidase reaction product export Hesperetin 3-O-Glucuronide (Aglycone Of Hesperidin), periplasmatic, no gene assigned.
- Hesperetin 3-O-Sulfate [cytosol] → Hesperetin 3-O-Sulfate [periplasm]. beta-glucuronidase reaction product export Hesperetin 3-O-Sulfate, periplasmatic, no gene assigned.
- Hesperetin 3-O-Sulfate [extracellular space] ⇌ Hesperetin 3-O-Sulfate [periplasm]. Hesperetin 3-O-Sulfate diffusion extracellular to periplasm, no gene assigned.
- Hesperetin 7-O-Glucuronide 3-Sulfate [extracellular space] ⇌ Hesperetin 7-O-Glucuronide 3-Sulfate [periplasm]. Hesperetin 7-O-Glucuronide 3-Sulfate diffusion extracellular to periplasm, no gene assigned.
- H+ [periplasm] + Hesperetin 7-O-Glucuronide 3-Sulfate [periplasm] → H+ [cytosol] + Hesperetin 7-O-Glucuronide 3-Sulfate [cytosol]. Glucuronate transport in via proton symport Hesperetin 7-O-Glucuronide 3-Sulfate, periplasmatic, no gene assigned.
- Hesperetin 7-O-Glucuronide (Aglycone Of Hesperidin) [extracellular space] ⇌ Hesperetin 7-O-Glucuronide (Aglycone Of Hesperidin) [periplasm]. Hesperetin 7-O-Glucuronide (Aglycone Of Hesperidin) diffusion extracellular to periplasm, no gene assigned.
- H+ [periplasm] + Hesperetin 7-O-Glucuronide (Aglycone Of Hesperidin) [periplasm] → H+ [cytosol] + Hesperetin 7-O-Glucuronide (Aglycone Of Hesperidin) [cytosol]. Glucuronate transport in via proton symport Hesperetin 7-O-Glucuronide (Aglycone Of Hesperidin), periplasmatic, no gene assigned.
- Hesperetin 7-O-Glucuronide (Aglycone Of Hesperidin) [cytosol] → Hesperetin 7-O-Glucuronide (Aglycone Of Hesperidin) [periplasm]. beta-glucuronidase reaction product export Hesperetin 7-O-Glucuronide (Aglycone Of Hesperidin), periplasmatic, no gene assigned.
- Hesperetin 7-O-Sulfate [cytosol] → Hesperetin 7-O-Sulfate [periplasm]. beta-glucuronidase reaction product export Hesperetin 7-O-Sulfate, periplasmatic, no gene assigned.
- Hesperetin 7-O-Sulfate [extracellular space] ⇌ Hesperetin 7-O-Sulfate [periplasm]. Hesperetin 7-O-Sulfate diffusion extracellular to periplasm, no gene assigned.
- Hesperetin [cytosol] → Hesperetin [periplasm]. beta-glucuronidase reaction product export Hesperetin, periplasmatic, no gene assigned.
- Hesperetin [extracellular space] ⇌ Hesperetin [periplasm]. Hesperetin diffusion extracellular to periplasm, no gene assigned.
- Hypoxanthine [extracellular space] ⇌ Hypoxanthine [periplasm]. Hypoxanthine diffusion extracellular to periplasm, no gene assigned.
- Hypoxanthine [periplasm] → Hypoxanthine [cytosol]. Hypoxanthine transport irreversible, periplasmatic, no gene assigned.
- H+ [extracellular space] ⇌ H+ [periplasm]. proton diffusion extracellular to periplasm, no gene assigned.
- ibuprofen acyl glucuronide [extracellular space] ⇌ ibuprofen acyl glucuronide [periplasm]. ibuprofen acyl glucuronide diffusion extracellular to periplasm, no gene assigned.
- H+ [periplasm] + ibuprofen acyl glucuronide [periplasm] → H+ [cytosol] + ibuprofen acyl glucuronide [cytosol]. Glucuronate transport in via proton symport ibuprofen acyl glucuronide, periplasmatic, no gene assigned.
- ibuprofen-S [cytosol] → ibuprofen-S [periplasm]. beta-glucuronidase reaction product export ibuprofen-S, periplasmatic, no gene assigned.
- ibuprofen-S [extracellular space] ⇌ ibuprofen-S [periplasm]. ibuprofen-S diffusion extracellular to periplasm, no gene assigned.
- L-Idonate [extracellular space] ⇌ L-Idonate [periplasm]. L-Idonate diffusion extracellular to periplasm, no gene assigned.
- H+ [periplasm] + L-Idonate [periplasm] ⇌ H+ [cytosol] + L-Idonate [cytosol]. L-idonate transport via proton symport, reversible, periplasmatic (EC 3.6.3), no gene assigned.
- L-isoleucine [extracellular space] ⇌ L-isoleucine [periplasm]. L-isoleucine diffusion extracellular to periplasm, no gene assigned.
- ATP [cytosol] + H2O [cytosol] + L-isoleucine [periplasm] → ADP [cytosol] + H+ [cytosol] + L-isoleucine [cytosol] + phosphate [cytosol]. L-isoleucine transport via ABC system, periplasmatic, no gene assigned.
- H+ [periplasm] + L-isoleucine [periplasm] ⇌ H+ [cytosol] + L-isoleucine [cytosol]. L-isoleucine reversible transport via proton symport, periplasmatic, no gene assigned.
- Indomethacin Glucuronide [extracellular space] ⇌ Indomethacin Glucuronide [periplasm]. Indomethacin Glucuronide diffusion extracellular to periplasm, no gene assigned.
- H+ [periplasm] + Indomethacin Glucuronide [periplasm] → H+ [cytosol] + Indomethacin Glucuronide [cytosol]. Glucuronate transport in via proton symport Indomethacin Glucuronide, periplasmatic, no gene assigned.
- Indomethacin [cytosol] → Indomethacin [periplasm]. beta-glucuronidase reaction product export Indomethacin, periplasmatic, no gene assigned.
- Indomethacin [extracellular space] ⇌ Indomethacin [periplasm]. Indomethacin diffusion extracellular to periplasm, no gene assigned.
- indole-3-acetate [extracellular space] ⇌ indole-3-acetate [periplasm]. indole-3-acetate diffusion extracellular to periplasm, no gene assigned.
- H+ [periplasm] + indole-3-acetate [periplasm] ⇌ H+ [cytosol] + indole-3-acetate [cytosol]. Indole-3-acetate transport in via proton symport reversible, periplasmatic, no gene assigned.
- Indole [extracellular space] ⇌ Indole [periplasm]. Indole diffusion extracellular to periplasm, no gene assigned.
- H+ [periplasm] + Indole [periplasm] ⇌ H+ [cytosol] + Indole [cytosol]. Indole transport via proton symport, reversible, periplasmatic, no gene assigned.
- Inosine [extracellular space] ⇌ Inosine [periplasm]. Inosine diffusion extracellular to periplasm, no gene assigned.
- H+ [periplasm] + Inosine [periplasm] ⇌ H+ [cytosol] + Inosine [cytosol]. Inosine Transport in via Proton Symport, Reversible, periplasmatic, no gene assigned.
- Indanyl Glucuronide M1 [extracellular space] ⇌ Indanyl Glucuronide M1 [periplasm]. Indanyl Glucuronide M1 diffusion extracellular to periplasm, no gene assigned.
- H+ [periplasm] + Indanyl Glucuronide M1 [periplasm] → H+ [cytosol] + Indanyl Glucuronide M1 [cytosol]. Glucuronate transport in via proton symport Indanyl Glucuronide M1, periplasmatic, no gene assigned.
- Indinavir [cytosol] → Indinavir [periplasm]. beta-glucuronidase reaction product export Indinavir, periplasmatic, no gene assigned.
- Indinavir [extracellular space] ⇌ Indinavir [periplasm]. Indinavir diffusion extracellular to periplasm, no gene assigned.
- Isethionic acid [extracellular space] ⇌ Isethionic acid [periplasm]. Isethionic acid diffusion extracellular to periplasm, no gene assigned.
- ATP [cytosol] + H2O [cytosol] + Isethionic acid [periplasm] → ADP [cytosol] + H+ [cytosol] + Isethionic acid [cytosol] + phosphate [cytosol]. isethionate transport via ABC system, periplasmatic, no gene assigned.
- Isoniazid [extracellular space] ⇌ Isoniazid [periplasm]. Isoniazid diffusion extracellular to periplasm, no gene assigned.
- Isoniazid [periplasm] ⇌ Isoniazid [cytosol]. Isoniazid permease, periplasmatic, no gene assigned.
- Isosorbide 5-Mononitrate 2-Beta-D-Glucuronide [extracellular space] ⇌ Isosorbide 5-Mononitrate 2-Beta-D-Glucuronide [periplasm]. Isosorbide 5-Mononitrate 2-Beta-D-Glucuronide diffusion extracellular to periplasm, no gene assigned.
- H+ [periplasm] + Isosorbide 5-Mononitrate 2-Beta-D-Glucuronide [periplasm] → H+ [cytosol] + Isosorbide 5-Mononitrate 2-Beta-D-Glucuronide [cytosol]. Glucuronate transport in via proton symport Isosorbide 5-Mononitrate 2-Beta-D-Glucuronide, periplasmatic, no gene assigned.
- Isosorbide 5-Mononitrate [cytosol] → Isosorbide 5-Mononitrate [periplasm]. beta-glucuronidase reaction product export Isosorbide 5-Mononitrate, periplasmatic, no gene assigned.
- Isosorbide 5-Mononitrate [extracellular space] ⇌ Isosorbide 5-Mononitrate [periplasm]. Isosorbide 5-Mononitrate  diffusion extracellular to periplasm, no gene assigned.
- Ketoprofen Glucuronide [extracellular space] ⇌ Ketoprofen Glucuronide [periplasm]. Ketoprofen Glucuronide diffusion extracellular to periplasm, no gene assigned.
- H+ [periplasm] + Ketoprofen Glucuronide [periplasm] → H+ [cytosol] + Ketoprofen Glucuronide [cytosol]. Glucuronate transport in via proton symport Ketoprofen Glucuronide, periplasmatic, no gene assigned.
- Ketoprofen (2-(3-Benzoylphenyl)Propionic Acid) [cytosol] → Ketoprofen (2-(3-Benzoylphenyl)Propionic Acid) [periplasm]. beta-glucuronidase reaction product export Ketoprofen (2-(3-Benzoylphenyl)Propionic Acid), periplasmatic, no gene assigned.
- Ketoprofen (2-(3-Benzoylphenyl)Propionic Acid) [extracellular space] ⇌ Ketoprofen (2-(3-Benzoylphenyl)Propionic Acid) [periplasm]. Ketoprofen (2-(3-Benzoylphenyl)Propionic Acid) diffusion extracellular to periplasm, no gene assigned.
- potassium [extracellular space] ⇌ potassium [periplasm]. potassium diffusion extracellular to periplasm, no gene assigned.
- potassium [periplasm] ⇌ potassium [cytosol]. potassium transport via uniport reversible (facilitated diffusion), periplasmatic, no gene assigned.
- H+ [periplasm] + potassium [cytosol] → H+ [cytosol] + potassium [periplasm]. potassium proton antiporter irreversible, periplasmatic, no gene assigned.
- Lactulose [extracellular space] ⇌ Lactulose [periplasm]. Lactulose diffusion extracellular to periplasm, no gene assigned.
- H+ [periplasm] + Lactulose [periplasm] ⇌ H+ [cytosol] + Lactulose [cytosol]. Lactulose transport via proton symport, periplasmatic, no gene assigned.
- D-lactate [extracellular space] ⇌ D-lactate [periplasm]. D-lactate diffusion extracellular to periplasm, no gene assigned.
- H+ [periplasm] + D-lactate [periplasm] ⇌ H+ [cytosol] + D-lactate [cytosol]. D-Lactate Transport via Proton Symport, periplasmatic, no gene assigned.
- L-lactate [extracellular space] ⇌ L-lactate [periplasm]. L-lactate diffusion extracellular to periplasm, no gene assigned.
- H+ [periplasm] + L-lactate [periplasm] ⇌ H+ [cytosol] + L-lactate [cytosol]. L-Lactate Reversible Transport via Proton Symport, periplasmatic, no gene assigned.
- Lactose [extracellular space] ⇌ Lactose [periplasm]. Lactose diffusion extracellular to periplasm, no gene assigned.
- ATP [cytosol] + H2O [cytosol] + Lactose [periplasm] → ADP [cytosol] + H+ [cytosol] + Lactose [cytosol] + phosphate [cytosol]. lactose transport via ABC system (import), periplasmatic, no gene assigned.
- H+ [periplasm] + Lactose [periplasm] ⇌ H+ [cytosol] + Lactose [cytosol]. Lactose transport via proton symport, periplasmatic, no gene assigned.
- L-cysteate(1-) [extracellular space] ⇌ L-cysteate(1-) [periplasm]. L-cysteate(1-) diffusion extracellular to periplasm, no gene assigned.
- L-cysteate(1-) [periplasm] + ATP [cytosol] + H2O [cytosol] → L-cysteate(1-) [cytosol] + ADP [cytosol] + H+ [cytosol] + phosphate [cytosol]. L-cysteate transport via ABC system, periplasmatic, no gene assigned.
- L-leucine [extracellular space] ⇌ L-leucine [periplasm]. L-leucine diffusion extracellular to periplasm, no gene assigned.
- ATP [cytosol] + H2O [cytosol] + L-leucine [periplasm] → ADP [cytosol] + H+ [cytosol] + L-leucine [cytosol] + phosphate [cytosol]. L-leucine transport via ABC system, periplasmatic, no gene assigned.
- H+ [periplasm] + L-leucine [periplasm] ⇌ H+ [cytosol] + L-leucine [cytosol]. L-leucine reversible transport via proton symport, periplasmatic, no gene assigned.
- Losartan-E3174/ losartan-M6 [cytosol] → Losartan-E3174/ losartan-M6 [periplasm]. beta-glucuronidase reaction product export Losartan-E3174/ losartan-M6, periplasmatic, no gene assigned.
- Losartan-E3174/ losartan-M6 [extracellular space] ⇌ Losartan-E3174/ losartan-M6 [periplasm]. Losartan-E3174/ losartan-M6 diffusion extracellular to periplasm, no gene assigned.
- Losartan-N1-glucuronide [extracellular space] ⇌ Losartan-N1-glucuronide [periplasm]. Losartan-N1-glucuronide diffusion extracellular to periplasm, no gene assigned.
- H+ [periplasm] + Losartan-N1-glucuronide [periplasm] → H+ [cytosol] + Losartan-N1-glucuronide [cytosol]. Glucuronate transport in via proton symport Losartan-N1-glucuronide, periplasmatic, no gene assigned.
- Losartan-M4 (glucuronide derivative) [extracellular space] ⇌ Losartan-M4 (glucuronide derivative) [periplasm]. Losartan-M4 (glucuronide derivative) diffusion extracellular to periplasm, no gene assigned.
- H+ [periplasm] + Losartan-M4 (glucuronide derivative) [periplasm] → H+ [cytosol] + Losartan-M4 (glucuronide derivative) [cytosol]. Glucuronate transport in via proton symport Losartan-M4 (glucuronide derivative), periplasmatic, no gene assigned.
- Losartan-N2-glucuronide / Losartan-M7 [extracellular space] ⇌ Losartan-N2-glucuronide / Losartan-M7 [periplasm]. Losartan-N2-glucuronide / Losartan-M7 diffusion extracellular to periplasm, no gene assigned.
- H+ [periplasm] + Losartan-N2-glucuronide / Losartan-M7 [periplasm] → H+ [cytosol] + Losartan-N2-glucuronide / Losartan-M7 [cytosol]. Glucuronate transport in via proton symport Losartan-N2-glucuronide / Losartan-M7, periplasmatic, no gene assigned.
- Losartan [cytosol] → Losartan [periplasm]. beta-glucuronidase reaction product export Losartan, periplasmatic, no gene assigned.
- Losartan [extracellular space] ⇌ Losartan [periplasm]. Losartan diffusion extracellular to periplasm, no gene assigned.
- L-lysine [extracellular space] ⇌ L-lysine [periplasm]. L-lysine diffusion extracellular to periplasm, no gene assigned.
- H+ [periplasm] + L-lysine [periplasm] ⇌ H+ [cytosol] + L-lysine [cytosol]. L-lysine reversible transport via proton symport, periplasmatic, no gene assigned.
- H+ [periplasm] + L-lysine [cytosol] → H+ [cytosol] + L-lysine [periplasm]. L-lysine transport out via proton antiport (cytoplasm to extracellular), periplasmatic, no gene assigned.
- Glycodeoxycholic Acid [extracellular space] ⇌ Glycodeoxycholic Acid [periplasm]. Glycodeoxycholic Acid diffusion extracellular to periplasm, no gene assigned.
- Maltohexaose [extracellular space] ⇌ Maltohexaose [periplasm]. Maltohexaose diffusion extracellular to periplasm, no gene assigned.
- ATP [cytosol] + H2O [cytosol] + Maltohexaose [periplasm] → ADP [cytosol] + H+ [cytosol] + Maltohexaose [cytosol] + phosphate [cytosol]. maltohexaose transport via ABC system, periplasmatic, no gene assigned.
- maltotriose [extracellular space] ⇌ maltotriose [periplasm]. maltotriose diffusion extracellular to periplasm, no gene assigned.
- ATP [cytosol] + H2O [cytosol] + maltotriose [periplasm] → ADP [cytosol] + H+ [cytosol] + maltotriose [cytosol] + phosphate [cytosol]. Maltotriose transport via ABC system, periplasmatic (EC 3.6.3), no gene assigned.
- Maltose [extracellular space] ⇌ Maltose [periplasm]. Maltose diffusion extracellular to periplasm, no gene assigned.
- ATP [cytosol] + H2O [cytosol] + Maltose [periplasm] → ADP [cytosol] + H+ [cytosol] + Maltose [cytosol] + phosphate [cytosol]. maltose transport via ABC system, periplasmatic (EC 3.6.3.19), no gene assigned.
- Maltose [periplasm] + Phosphoenolpyruvate [cytosol] → Maltose 6-phosphate [cytosol] + Pyruvate [cytosol]. maltose transport via PEP:Pyr PTS, periplasmatic, no gene assigned.
- L-malate [extracellular space] ⇌ L-malate [periplasm]. (S)-malate(2-) diffusion extracellular to periplasm, no gene assigned.
- 2 H+ [periplasm] + L-malate [periplasm] → 2 H+ [cytosol] + L-malate [cytosol]. Malate transport via proton symport (2 H), periplasmatic, no gene assigned.
- H+ [periplasm] + L-malate [periplasm] ⇌ H+ [cytosol] + L-malate [cytosol]. L-malate reversible transport via proton symport, periplasmatic, no gene assigned.
- D-Mannose 6-phosphate [extracellular space] ⇌ D-Mannose 6-phosphate [periplasm]. D-Mannose 6-phosphate diffusion extracellular to periplasm, no gene assigned.
- D-Mannose 6-phosphate [periplasm] + 2 phosphate [cytosol] → D-Mannose 6-phosphate [cytosol] + 2 phosphate [periplasm]. Mannose-6-phosphate transport via phosphate antiport, periplasmatic, no gene assigned.
- mannotriose (beta-1,4) [extracellular space] ⇌ mannotriose (beta-1,4) [periplasm]. mannotriose (beta-1,4) diffusion extracellular to periplasm, no gene assigned.
- ATP [cytosol] + H2O [cytosol] + mannotriose (beta-1,4) [periplasm] → ADP [cytosol] + H+ [cytosol] + mannotriose (beta-1,4) [cytosol] + phosphate [cytosol]. mannotriose transport via ABC transporter, periplasmatic, no gene assigned.
- D-Mannose [extracellular space] ⇌ D-Mannose [periplasm]. D-Mannose diffusion extracellular to periplasm, no gene assigned.
- ATP [cytosol] + H2O [cytosol] + D-Mannose [periplasm] → ADP [cytosol] + H+ [cytosol] + D-Mannose [cytosol] + phosphate [cytosol]. mannose transport via ABC transporter, periplasmatic, no gene assigned.
- D-Mannose [periplasm] + Phosphoenolpyruvate [cytosol] → D-Mannose 6-phosphate [cytosol] + Pyruvate [cytosol]. D-mannose transport via PEP:Pyr PTS, periplasmatic, no gene assigned.
- Midazolam-Glucuronide [extracellular space] ⇌ Midazolam-Glucuronide [periplasm]. Midazolam-Glucuronide diffusion extracellular to periplasm, no gene assigned.
- H+ [periplasm] + Midazolam-Glucuronide [periplasm] → H+ [cytosol] + Midazolam-Glucuronide [cytosol]. Glucuronate transport in via proton symport Midazolam-glucuronide, periplasmatic, no gene assigned.
- Midazolam Glucuronide [extracellular space] ⇌ Midazolam Glucuronide [periplasm]. Midazolam Glucuronide diffusion extracellular to periplasm, no gene assigned.
- H+ [periplasm] + Midazolam Glucuronide [periplasm] → H+ [cytosol] + Midazolam Glucuronide [cytosol]. Glucuronate transport in via proton symport Midazolam Glucuronide, periplasmatic, no gene assigned.
- Midazolam [cytosol] → Midazolam [periplasm]. beta-glucuronidase reaction product export Midazolam, periplasmatic, no gene assigned.
- Midazolam [extracellular space] ⇌ Midazolam [periplasm]. Midazolam diffusion extracellular to periplasm, no gene assigned.
- methanol [extracellular space] ⇌ methanol [periplasm]. methanol diffusion extracellular to periplasm, no gene assigned.
- methanol [periplasm] ⇌ methanol [cytosol]. Methanol Diffusion, periplasmatic, no gene assigned.
- L-methionyl-L-alanine [extracellular space] ⇌ L-methionyl-L-alanine [periplasm]. L-methionyl-L-alanine diffusion extracellular to periplasm, no gene assigned.
- ATP [cytosol] + H2O [cytosol] + L-methionyl-L-alanine [periplasm] → ADP [cytosol] + H+ [cytosol] + L-methionyl-L-alanine [cytosol] + phosphate [cytosol]. L-methionyl-L-alanine transport via ABC system, periplasmatic, no gene assigned.
- L-methionine-R-sulfoxide [extracellular space] ⇌ L-methionine-R-sulfoxide [periplasm]. L-methionine-R-sulfoxide diffusion extracellular to periplasm, no gene assigned.
- ATP [cytosol] + H2O [cytosol] + L-methionine-R-sulfoxide [periplasm] → ADP [cytosol] + H+ [cytosol] + L-methionine-R-sulfoxide [cytosol] + phosphate [cytosol]. L-methionine R-oxide transport via ABC system, periplasmatic, no gene assigned.
- L-Methionine Sulfoxide [extracellular space] ⇌ L-Methionine Sulfoxide [periplasm]. L-Methionine Sulfoxide diffusion extracellular to periplasm, no gene assigned.
- ATP [cytosol] + H2O [cytosol] + L-Methionine Sulfoxide [periplasm] → ADP [cytosol] + H+ [cytosol] + L-Methionine Sulfoxide [cytosol] + phosphate [cytosol]. L-methionine S-oxide transport via ABC system, periplasmatic, no gene assigned.
- D-Methionine [extracellular space] ⇌ D-Methionine [periplasm]. D-Methionine diffusion extracellular to periplasm, no gene assigned.
- ATP [cytosol] + H2O [cytosol] + D-Methionine [periplasm] → ADP [cytosol] + H+ [cytosol] + D-Methionine [cytosol] + phosphate [cytosol]. D-methionine transport via ABC system, periplasmatic, no gene assigned.
- L-methionine [extracellular space] ⇌ L-methionine [periplasm]. L-methionine diffusion extracellular to periplasm, no gene assigned.
- ATP [cytosol] + H2O [cytosol] + L-methionine [periplasm] → ADP [cytosol] + H+ [cytosol] + L-methionine [cytosol] + phosphate [cytosol]. L-methionine transport via ABC system, periplasmatic, no gene assigned.
- magnesium [extracellular space] ⇌ magnesium [periplasm]. magnesium diffusion extracellular to periplasm, no gene assigned.
- ATP [cytosol] + H2O [cytosol] + magnesium [periplasm] → ADP [cytosol] + H+ [cytosol] + magnesium [cytosol] + phosphate [cytosol]. magnesium transport via ABC system, periplasmatic, no gene assigned.
- magnesium [cytosol] ⇌ magnesium [periplasm]. magnesium transport in/out via permease (no H+), periplasmatic, no gene assigned.
- Misonidazole Glucuronide [extracellular space] ⇌ Misonidazole Glucuronide [periplasm]. Misonidazole Glucuronide diffusion extracellular to periplasm, no gene assigned.
- H+ [periplasm] + Misonidazole Glucuronide [periplasm] → H+ [cytosol] + Misonidazole Glucuronide [cytosol]. Glucuronate transport in via proton symport Misonidazole Glucuronide, periplasmatic, no gene assigned.
- Misonidazole [cytosol] → Misonidazole [periplasm]. beta-glucuronidase reaction product export Misonidazole, periplasmatic, no gene assigned.
- Misonidazole [extracellular space] ⇌ Misonidazole [periplasm]. Misonidazole diffusion extracellular to periplasm, no gene assigned.
- Menaquinone 8 [cytosol] ⇌ Menaquinone 8 [periplasm]. Menaquinone Secretion/ Uptake (Menaquinone 8), periplasmatic, no gene assigned.
- Menaquinone 8 [extracellular space] ⇌ Menaquinone 8 [periplasm]. Menaquinone 8 diffusion extracellular to periplasm, no gene assigned.
- Mn2+ [extracellular space] ⇌ Mn2+ [periplasm]. Mn2+ diffusion extracellular to periplasm, no gene assigned.
- ATP [cytosol] + H2O [cytosol] + Mn2+ [periplasm] → ADP [cytosol] + H+ [cytosol] + Mn2+ [cytosol] + phosphate [cytosol]. manganese transport via ABC system, periplasmatic, no gene assigned.
- H+ [periplasm] + Mn2+ [periplasm] → H+ [cytosol] + Mn2+ [cytosol]. manganese transport in via proton symport, periplasmatic, no gene assigned.
- D-Mannitol [extracellular space] ⇌ D-Mannitol [periplasm]. D-Mannitol diffusion extracellular to periplasm, no gene assigned.
- D-Mannitol [periplasm] + Phosphoenolpyruvate [cytosol] → D-Mannitol 1-phosphate [cytosol] + Pyruvate [cytosol]. mannitol transport via PEP:Pyr PTS, periplasmatic, no gene assigned.
- 3-(n-Morpholino)Propanesulfonic Acid [extracellular space] ⇌ 3-(n-Morpholino)Propanesulfonic Acid [periplasm]. 3-(n-Morpholino)Propanesulfonic Acid diffusion extracellular to periplasm, no gene assigned.
- ATP [cytosol] + H2O [cytosol] + 3-(n-Morpholino)Propanesulfonic Acid [periplasm] → ADP [cytosol] + H+ [cytosol] + 3-(n-Morpholino)Propanesulfonic Acid [cytosol] + phosphate [cytosol]. MOPS transport via ABC system, periplasmatic, no gene assigned.